One subsystem of SRR9219953.asm1 (Gibbons-Lab/2021_microbiome_course_data), a genome-scale metabolic model of an organism or community that the file does not name: 58 reactions and 54 genes.
The model file names no subsystems; reactions are grouped by the subsystem or pathway that their identifiers have in BiGG, VMH, KEGG or MetaCyc, so a group may be only a fragment of its pathway.

1. Acetylornithine deacetylase, EC 3.5.1.14, 3.5.1.16
   N2-Acetyl-L-ornithine + H2O → Acetate + Ornithine  (cytosol)
   Genes: k141_45_13 or k141_45_7

2. Ornithine carbamoyltransferase, EC 2.1.3.3
   Carbamoyl phosphate + Ornithine ⇌ L-Citrulline + H+ + Phosphate  (cytosol)
   Genes: k141_74_3

3. Argininosuccinate synthase, EC 6.3.4.5
   L-Aspartate + ATP + L-Citrulline → AMP + N(omega)-(L-Arginino)succinate + H+ + Diphosphate  (cytosol)
   Genes: k141_45_10 or k141_47_97

4. Argininosuccinate lyase, EC 4.3.2.1
   N(omega)-(L-Arginino)succinate ⇌ L-Arginine + Fumarate  (cytosol)
   Genes: k141_45_10 or k141_47_97

5. Arginine decarboxylase, EC 4.1.1.19
   L-Arginine + H+ → Agmatine + CO2  (cytosol)
   Genes: k141_59_10 or k141_84_313

6. Agmatinase, EC 3.5.3.11
   Agmatine + H2O → Putrescine + Urea  (cytosol)
   Genes: k141_84_311

7. Putrescine Transaminase, EC 2.6.1.29, 2.6.1.82
   2-Oxoglutarate + Putrescine → 4-Aminobutanal + L-Glutamate  (cytosol)
   Genes: k141_47_185 or k141_84_30

8. Aminobutyraldehyde dehydrogenase, EC 1.2.1.-, 1.2.1.19, 1.2.1.3
   4-Aminobutanal + H2O + Nicotinamide adenine dinucleotide → 4-Aminobutanoate + 2 H+ + Nicotinamide adenine dinucleotide - reduced  (cytosol)
   Genes: k141_112_248 or k141_48_172 or k141_79_172 or k141_95_34 or k141_95_58

9. 4-aminobutyrate transaminase, EC 2.6.1.19
   4-Aminobutanoate + 2-Oxoglutarate → L-Glutamate + Succinic semialdehyde  (cytosol)
   Genes: k141_112_250 or k141_84_30

10. N-acetylglutamate synthase, EC 2.3.1.1
   Acetyl-CoA + L-Glutamate → N-Acetyl-L-glutamate + Coenzyme A + H+  (cytosol)
   Genes: k141_84_210 or k141_95_30

11. Acetylglutamate kinase, EC 2.7.2.8
   N-Acetyl-L-glutamate + ATP → N-Acetyl-L-glutamyl 5-phosphate + ADP  (cytosol)
   Genes: k141_45_11

12. N-acetyl-g-glutamyl-phosphate reductase, EC 1.2.1.38
   N-Acetyl-L-glutamate 5-semialdehyde + Nicotinamide adenine dinucleotide phosphate + Phosphate ⇌ N-Acetyl-L-glutamyl 5-phosphate + H+ + Nicotinamide adenine dinucleotide phosphate - reduced  (cytosol)
   Genes: k141_45_12

13. Acetylornithine transaminase, EC 2.6.1.11
   N2-Acetyl-L-ornithine + 2-Oxoglutarate ⇌ N-Acetyl-L-glutamate 5-semialdehyde + L-Glutamate  (cytosol)
   Genes: k141_112_250 or k141_41_162 or k141_47_185 or k141_84_30

14. N-acetylornithine deacetylase
   N-Acetyl-L-glutamate 5-semialdehyde + H2O → Acetate + L-Glutamate 5-semialdehyde  (cytosol)
   Genes: k141_45_13

15. Ornithine transaminase, EC 2.6.1.13
   2-Oxoglutarate + Ornithine ⇌ L-Glutamate 5-semialdehyde + L-Glutamate  (cytosol)
   Genes: k141_112_250 or k141_41_162 or k141_47_185

16. Glutamate 5-kinase, EC 2.7.2.11
   ATP + L-Glutamate → ADP + L-Glutamate 5-phosphate  (cytosol)
   Genes: k141_48_222 or k141_48_223

17. Glutamate-5-semialdehyde dehydrogenase, EC 1.2.1.41
   L-Glutamate 5-phosphate + H+ + Nicotinamide adenine dinucleotide phosphate - reduced → L-Glutamate 5-semialdehyde + Nicotinamide adenine dinucleotide phosphate + Phosphate  (cytosol)
   Genes: k141_48_222

18. Glutamate 5 semialdehyde dehydrogenase, EC 1.2.1.41
   L-Glutamate 5-phosphate + H+ + Nicotinamide adenine dinucleotide - reduced → L-Glutamate 5-semialdehyde + Nicotinamide adenine dinucleotide + Phosphate  (cytosol)
   Genes: k141_48_222

19. 2-keto-4-methylthiobutyrate transamination, EC 2.6.1.5, 2.6.1.57
   2-keto-4-methylthiobutyrate + L-Glutamate → 2-Oxoglutarate + L-Methionine  (cytosol)
   Genes: k141_59_91

20. L erythro 4 Hydroxyglutamate2 oxoglutarate aminotransferase, EC 2.6.1.23
   2-Oxoglutarate + L erythro 4 Hydroxyglutamate → 4 Hydroxy 2 oxoglutarate + L-Glutamate  (cytosol)
   Genes: k141_112_84 or k141_46_56 or k141_59_91 or k141_95_39 or k141_95_673 or k141_95_989

21. Succinylornithine transaminase, EC 2.6.1.81
   2-Oxoglutarate + N2-Succinyl-L-ornithine → L-Glutamate + N2-Succinyl-L-glutamate 5-semialdehyde  (cytosol)
   Genes: k141_112_250 or k141_41_162

22. Succinylglutamic semialdehyde dehydrogenase, EC 1.2.1.71
   H2O + Nicotinamide adenine dinucleotide + N2-Succinyl-L-glutamate 5-semialdehyde → 2 H+ + Nicotinamide adenine dinucleotide - reduced + N2-Succinyl-L-glutamate  (cytosol)
   Genes: k141_112_248

23. Succinylglutamate desuccinylase, EC 3.5.1.96
   H2O + N2-Succinyl-L-glutamate → L-Glutamate + Succinate  (cytosol)
   Genes: k141_112_246

24. Succinate-semialdehyde dehydrogenase (NAD), EC 1.2.1.16, 1.2.1.24
   H2O + Nicotinamide adenine dinucleotide + Succinic semialdehyde → 2 H+ + Nicotinamide adenine dinucleotide - reduced + Succinate  (cytosol)
   Genes: k141_112_23 or k141_47_141 or k141_84_29 or k141_95_253

25. Succinate-semialdehyde dehydrogenase (NADP), EC 1.2.1.16, 1.2.1.79
   H2O + Nicotinamide adenine dinucleotide phosphate + Succinic semialdehyde → 2 H+ + Nicotinamide adenine dinucleotide phosphate - reduced + Succinate  (cytosol)
   Genes: k141_112_23 or k141_53_74 or k141_84_29 or k141_95_253 or k141_95_58

26. Spermidine synthase, EC 2.5.1.16
   S-Adenosylmethioninamine + Putrescine → 5-Methylthioadenosine + H+ + Spermidine  (cytosol)
   Genes: k141_18_207

27. Methylthioadenosine nucleosidase, EC 3.2.2.16, 3.2.2.9
   5-Methylthioadenosine + H2O → 5-Methylthio-D-ribose + Adenine  (cytosol)
   Genes: k141_18_250

28. 5-methylthioribose kinase, EC 2.7.1.100
   5-Methylthio-D-ribose + ATP → 5-Methylthio-5-deoxy-D-ribose 1-phosphate + ADP + H+  (cytosol)

29. 5-methylthioribose-1-phosphate isomerase, EC 5.3.1.23
   5-Methylthio-5-deoxy-D-ribose 1-phosphate ⇌ 5-Methylthio-5-deoxy-D-ribulose 1-phosphate  (cytosol)

30. 5-Methylthio-5-deoxy-D-ribulose 1-phosphate dehydratase, EC 4.2.1.109
   5-Methylthio-5-deoxy-D-ribulose 1-phosphate → 2,3-diketo-5-methylthio-1-phosphopentane + H2O  (cytosol)

31. Glutathionylspermidine synthetase, EC 6.3.1.8, 6.3.1.9
   ATP + Reduced glutathione + Spermidine → ADP + Glutathionylspermidine + H+ + Phosphate  (cytosol)
   Genes: k141_63_56

32. Glutathionylspermidine amidase, EC 3.5.1.-, 3.5.1.78
   Glutathionylspermidine + H2O → Reduced glutathione + Spermidine  (cytosol)
   Genes: k141_63_56

33. Arginine racemase
   L-Arginine ⇌ D-Arginine  (cytosol)
   Genes: k141_59_94

34. Arginine succinyltransferase, EC 2.3.1.109
   L-Arginine + Succinyl-CoA → Coenzyme A + H+ + N2-Succinyl-L-arginine  (cytosol)
   Genes: k141_112_249

35. Succinylarginine dihydrolase, EC 3.5.3.23
   2 H2O + 2 H+ + N2-Succinyl-L-arginine → CO2 + 2 Ammonium + N2-Succinyl-L-ornithine  (cytosol)
   Genes: k141_112_247

36. Ornithine carbamoyltransferase  catabolic
   L-Citrulline + H+ + Phosphate → Carbamoyl phosphate + Ornithine  (cytosol)
   Genes: k141_74_3

37. Ornithine Decarboxylase, EC 4.1.1.17
   H+ + Ornithine → CO2 + Putrescine  (cytosol)
   Genes: k141_84_231 or k141_84_338 or k141_95_904

38. Ornithine cyclodeaminase, EC 4.3.1.12
   Ornithine ⇌ Ammonium + L-Proline  (cytosol)

39. Proline dehydrogenase, EC 1.5.-.-, 1.5.99.8
   Flavin adenine dinucleotide oxidized + L-Proline → 1-Pyrroline-5-carboxylate + Flavin adenine dinucleotide reduced + H+  (cytosol)
   Genes: k141_95_547

40. 1-pyrroline-5-carboxylate dehydrogenase, EC 1.2.1.88, 1.5.1.12
   1-Pyrroline-5-carboxylate + 2 H2O + Nicotinamide adenine dinucleotide → L-Glutamate + H+ + Nicotinamide adenine dinucleotide - reduced  (cytosol)
   Genes: k141_95_547

41. Pyrroline-5-carboxylate reductase, EC 1.5.1.2
   1-Pyrroline-5-carboxylate + 2 H+ + Nicotinamide adenine dinucleotide phosphate - reduced → Nicotinamide adenine dinucleotide phosphate + L-Proline  (cytosol)
   Genes: k141_48_116

42. Proline dehydrogenase (q8)
   L-Proline + Ubiquinone-8 → 1-Pyrroline-5-carboxylate + H+ + Ubiquinol-8  (cytosol)
   Genes: k141_95_547

43. Pyrroline-5-carboxylate reductase(nadh), EC 1.5.1.2, 1.5.99.8
   1-Pyrroline-5-carboxylate + 2 H+ + Nicotinamide adenine dinucleotide - reduced → Nicotinamide adenine dinucleotide + L-Proline  (cytosol)
   Genes: k141_48_116

44. PROR
   L-Proline ⇌ D-Proline + H+  (cytosol)

45. Adenosylmethionine decarboxylase, EC 4.1.1.50
   S-Adenosyl-L-methionine + H+ → S-Adenosylmethioninamine + CO2  (cytosol)
   Genes: k141_18_206

46. Aminopeptidase (pro-gly)
   H2O + L-Prolinylglycine → Glycine + L-Proline  (cytosol)
   Genes: k141_48_228 or k141_53_136 or k141_74_9 or k141_95_669

47. Arginine decarboxylase, EC 4.1.1.19
   L-Arginine + H+ → Agmatine + CO2  (periplasm)
   Genes: k141_84_313

48. Carbamoyl-phosphate synthase (glutamine-hydrolysing), EC 6.3.5.5
   2 ATP + L-Glutamine + H2O + Bicarbonate → 2 ADP + Carbamoyl phosphate + L-Glutamate + 2 H+ + Phosphate  (cytosol)
   Genes: k141_104_6 or k141_18_113 or k141_18_114 or (k141_18_113 and k141_18_114)

49. Oxoarginine decarboxylase, EC 4.1.1.75
   2-Oxoarginine + H+ → CO2 + 4-Guanidinobutanal  (cytosol)

50. 4 Guanidinobutanoate, EC 1.2.1.54
   4-Guanidinobutanal + H2O + Nicotinamide adenine dinucleotide → 4 Guanidinobutanoate + 2 H+ + Nicotinamide adenine dinucleotide - reduced  (cytosol)
   Genes: k141_79_172

51. 4-Guanidinobutanoate amidinohydrolase, EC 3.5.3.7
   4 Guanidinobutanoate + H2O → 4-Aminobutanoate + Urea  (cytosol)
   Genes: k141_84_311

52. L hydroxyproline reductase  NAD, EC 1.5.1.12, 1.5.1.2
   L 1 Pyrroline 3 hydroxy 5 carboxylate + 2 H+ + Nicotinamide adenine dinucleotide - reduced → Trans 4 Hydroxy L proline + Nicotinamide adenine dinucleotide  (cytosol)
   Genes: k141_48_116

53. L hydroxyproline reductase  NADP, EC 1.5.1.12, 1.5.1.2
   L 1 Pyrroline 3 hydroxy 5 carboxylate + 2 H+ + Nicotinamide adenine dinucleotide phosphate - reduced ⇌ Trans 4 Hydroxy L proline + Nicotinamide adenine dinucleotide phosphate  (cytosol)
   Genes: k141_48_116

54. Trans-4-Hydroxy-L-proline:NAD+ 5-oxidoreductase Arginine and proline metabolism EC:1.5.1.2, EC 1.5.1.12
   Trans 4 Hydroxy L proline + Nicotinamide adenine dinucleotide ⇌ L 1 Pyrroline 3 hydroxy 5 carboxylate + 2 H+ + Nicotinamide adenine dinucleotide - reduced  (cytosol)
   Genes: k141_95_547

55. L-1-pyrroline-3-hydroxy-5-carboxylate dehydrogenase, EC 1.2.1.88, 1.5.1.12
   L 1 Pyrroline 3 hydroxy 5 carboxylate + 2 H2O + Nicotinamide adenine dinucleotide → L erythro 4 Hydroxyglutamate + H+ + Nicotinamide adenine dinucleotide - reduced  (cytosol)
   Genes: k141_95_547

56. PY5CCR
   L 1 Pyrroline 3 hydroxy 5 carboxylate + Nicotinamide adenine dinucleotide - reduced + 2 H+ → Trans 4 Hydroxy L proline + Nicotinamide adenine dinucleotide  (cytosol)
   Genes: k141_48_116

57. PY5CCR2
   L 1 Pyrroline 3 hydroxy 5 carboxylate + Nicotinamide adenine dinucleotide phosphate - reduced + 2 H+ → Trans 4 Hydroxy L proline + Nicotinamide adenine dinucleotide phosphate  (cytosol)
   Genes: k141_48_116

58. PY5CDHE
   L 1 Pyrroline 3 hydroxy 5 carboxylate + 2 H2O + Nicotinamide adenine dinucleotide phosphate → L erythro 4 Hydroxyglutamate + H+ + Nicotinamide adenine dinucleotide phosphate - reduced  (cytosol)
   Genes: k141_95_547

Subsystem: Arginine and proline metabolism